One subsystem of Path2Models BMID000000142585, a genome-scale metabolic model of Mycobacterium tuberculosis CTRI-2: 14 reactions and 10 genes.
The model assigns no subsystems; reactions are grouped by the KEGG pathway of their KEGG reaction, so a group may be only a fragment of its pathway. Arrows are two-way because the pipeline did not curate directions.

1. UDP-N-acetylmuramoyl-L-alanyl-D-glutamyl-meso-2,6-diaminoheptanedioate:D-alanyl-D-alanine ligase(ADP-forming), EC 6.3.2.10, 6.3.2.15
   H(+) + UDP-N-acetylmuramoyl-L-alanyl-D-glutamyl-6-carboxy-L-lysyl-D-alanyl-D-alanine + ADP + phosphate <=> UDP-N-acetylmuramoyl-L-alanyl-D-gamma-glutamyl-meso-2,6-diaminoheptanedioate(4-) + ATP + D-alanyl-D-alanine  (intracellular)
   Genes: MTCTRI2_2193

2. D-alanine:D-alanine ligase (ADP-forming), EC 6.3.2.4
   H(+) + D-alanyl-D-alanine + ADP + phosphate <=> 2 D-alanine zwitterion + ATP  (intracellular)
   Genes: MTCTRI2_3040

3. UDP-N-acetylmuramoyl-L-alanyl-D-glutamyl-L-lysine:alanyl-D-alanine ligase (ADP-forming), EC 6.3.2.10
   H(+) + ADP + UDP-N-acetyl-alpha-D-muramoyl-L-alanyl-gamma-D-glutamyl-L-lysyl-D-alanyl-D-alanine + phosphate <=> ATP + D-alanyl-D-alanine + UDP-N-acetylmuramoyl-L-alanyl-D-gamma-glutamyl-L-lysine(3-)  (intracellular)
   Genes: MTCTRI2_2193

4. UDP-N-acetylmuramoyl-L-alanyl-D-glutamate:(L)-meso-2,6-diaminoheptanedioate gamma-ligase (ADP-forming), EC 6.3.2.13
   H(+) + UDP-N-acetylmuramoyl-L-alanyl-D-gamma-glutamyl-meso-2,6-diaminoheptanedioate(4-) + ADP + phosphate <=> ATP + meso-2,6-diaminopimelic acid dizwitterion + UDP-N-acetylmuramoyl-L-alanyl-D-glutamate(4-)  (intracellular)
   Genes: MTCTRI2_2194

5. UDP-N-acetylmuramoyl-L-alanine:D-glutamate ligase(ADP-forming), EC 6.3.2.9
   H(+) + ADP + phosphate + UDP-N-acetylmuramoyl-L-alanyl-D-glutamate(4-) <=> UDP-N-acetylmuramoyl-L-alaninate(3-) + ATP + D-glutamate  (intracellular)
   Genes: MTCTRI2_2191

6. UDP-N-acetylmuramate:L-alanine ligase (ADP-forming), EC 6.3.2.8
   H(+) + UDP-N-acetylmuramoyl-L-alaninate(3-) + ADP + phosphate <=> ATP + L-alanine zwitterion + UDP-N-acetyl-alpha-D-muramate  (intracellular)
   Genes: MTCTRI2_2188

7. UDP-N-acetylmuramate:NADP+ oxidoreductase, EC 1.1.1.158
   H(+) + NADH(2-) + UDP-N-acetyl-3-O-(1-carboxylatovinyl)-alpha-D-glucosamine <=> UDP-N-acetyl-alpha-D-muramate + NAD(+)  (intracellular)
   Genes: MTCTRI2_0487

8. UDP-N-acetylmuramate:NADP+ oxidoreductase, EC 1.1.1.158
   H(+) + UDP-N-acetyl-3-O-(1-carboxylatovinyl)-alpha-D-glucosamine + NADPH <=> NADP(+) + UDP-N-acetyl-alpha-D-muramate  (intracellular)
   Genes: MTCTRI2_0487

9. undecaprenyl-diphosphate phosphohydrolase, EC 3.6.1.27
   H2O + Undecaprenyl diphosphate <=> H(+) + ditrans,octacis-undecaprenyl phosphate + phosphate  (intracellular)
   Genes: MTCTRI2_2171

10. UDPMurAc(oyl-L-Ala-D-gamma-Glu-L-Lys-D-Ala-D-Ala):undecaprenyl-phosphate phospho-N-acetylmuramoyl-pentapeptide-transferase, EC 2.7.8.13
   undecaprenyldiphosphonato-N-acetylmuramoyl-L-alanyl-D-gamma-glutamyl-L-lysyl-D-alanyl-D-alanine + UMP(2-) <=> UDP-N-acetyl-alpha-D-muramoyl-L-alanyl-gamma-D-glutamyl-L-lysyl-D-alanyl-D-alanine + ditrans,octacis-undecaprenyl phosphate  (intracellular)
   Genes: MTCTRI2_2192

11. UDP-N-acetylmuramoyl-L-alanyl-gamma-D-glutamyl-meso-2,6-diaminopimeloyl-D-alanyl-D-alanine:undecaprenyl-phosphate phospho-N-acetylmuramoyl-pentapeptide-transferase, EC 2.7.8.13
   UDP-N-acetylmuramoyl-L-alanyl-D-glutamyl-6-carboxy-L-lysyl-D-alanyl-D-alanine + ditrans,octacis-undecaprenyl phosphate <=> N-acetylmuramoyl-L-alanyl-D-glutamyl-meso-2,6-diaminopimelyl-D-alanyl-D-alanine-diphosphoundecaprenol + UMP(2-)  (intracellular)
   Genes: MTCTRI2_2192

12. UDP-N-acetyl-D-glucosamine:undecaprenyl-diphospho-N-acetylmuramoyl-L-alanyl-gamma-D-glutamyl-meso-2,6-diaminopimeloyl-D-alanyl-D-alanine 4-beta-N-acetylglucosaminlytransferase, EC 2.4.1.227
   H(+) + N-acetylmuramoyl-L-alanyl-D-glutamyl-meso-2,6-diaminopimelyl-D-alanyl-D-alanine-diphosphoundecaprenyl-N-acetylglucosamine + UDP <=> N-acetylmuramoyl-L-alanyl-D-glutamyl-meso-2,6-diaminopimelyl-D-alanyl-D-alanine-diphosphoundecaprenol + UDP-N-acetyl-alpha-D-glucosamine(2-)  (intracellular)
   Genes: MTCTRI2_2189

13. Phosphoenolpyruvate:UDP-N-acetyl-D-glucosamine 1-carboxyvinyl-transferase, EC 2.5.1.7
   UDP-N-acetyl-alpha-D-glucosamine(2-) + phosphoenolpyruvate <=> UDP-N-acetyl-3-O-(1-carboxylatovinyl)-alpha-D-glucosamine + phosphate  (intracellular)
   Genes: MTCTRI2_1348

14. UDP-N-acetyl-D-glucosamine:N-acetyl-alpha-D-muramyl(oyl-L-Ala-gamma-D-Glu-L-Lys-D-Ala-D-Ala)-diphosphoundecaprenol 4-beta-N-acetylglucosaminlytransferase, EC 2.4.1.227
   H(+) + undecaprenyldiphosphonato-N-acetyl-(N-acetylglucosaminyl)muramoyl-L-alanyl-gamma-D-glutamyl-L-lysyl-D-alanyl-D-alanine + UDP <=> undecaprenyldiphosphonato-N-acetylmuramoyl-L-alanyl-D-gamma-glutamyl-L-lysyl-D-alanyl-D-alanine + UDP-N-acetyl-alpha-D-glucosamine(2-)  (intracellular)
   Genes: MTCTRI2_2189

Genes: MTCTRI2_2193, MTCTRI2_2194, MTCTRI2_2188, MTCTRI2_2191, MTCTRI2_3040, MTCTRI2_1348, MTCTRI2_0487, MTCTRI2_2171, MTCTRI2_2189, MTCTRI2_2192

Subsystem: Peptidoglycan biosynthesis